P1-PWY in Bacillus subtilis subsp. subtilis str. 168
Subsystem of Generated from BioCyc Pathway/Genome Database (Guilouf/Stage_IRISA), a genome-scale metabolic model of Bacillus subtilis subsp. subtilis str. 168. It holds 3 reactions and 1 gene.

1. ATP:uridine 5'-phosphotransferase (URIDINEKIN-RXN), EC 2.7.1.48
   H+ + UMP + ADP → uridine + ATP  (CCO-CYTOSOL)
   Genes: udk [BSU27330]

2. Uridine ribohydrolase (URIDINE-NUCLEOSIDASE-RXN), EC 3.2.2.3
   uridine + H2O → D-ribofuranose + uracil  (CCO-CYTOSOL)

3. ATP:cytidine 5'-phosphotransferase (CYTIKIN-RXN), EC 2.7.1.48
   cytidine + ATP → H+ + CMP + ADP  (CCO-CYTOSOL)